blankName (saracardoso/Metabolic_Models): Carnitine shuttle (peroxisomal)
Organism: Homo sapiens
8 reactions and 7 genes.

reaction | equation | compartment | EC | gene rule | PMID
MAR03027 | L-carnitine [cytosol] + malonyl-carnitin [peroxisome] → L-carnitine [peroxisome] + malonyl-carnitin [cytosol] | several | - | - | 14598172, 18406340, 6361812, 8132483, 1735445, 1988962, 2351134, 2355017, 7892212 Closed in the default model.
MAR03029 | L-carnitine [cytosol] + O-acetylcarnitine [peroxisome] ⇌ L-carnitine [peroxisome] + O-acetylcarnitine [cytosol] | several | - | CRAT | 14598172, 1735445, 18406340, 1988962, 2351134, 2355017, 6361812, 7892212, 8132483
MAR03030 | CoA + O-acetylcarnitine ⇌ acetyl-CoA + L-carnitine | peroxisome | 2.3.1.7 | CRAT | 2351134, 12562770, 14598172, 2351134, 6361812, 8132483
MAR03035 | L-carnitine [cytosol] + O-propanoylcarnitine [peroxisome] ⇌ L-carnitine [peroxisome] + O-propanoylcarnitine [cytosol] | several | - | SLC25A20 or SLC25A29 | -
MAR03037 | CoA + O-propanoylcarnitine ⇌ L-carnitine + propanoyl-CoA | peroxisome | 2.3.1.137 | CRAT | 2351134, 12562770
MAR03028 | CoA + malonyl-carnitin → L-carnitine + malonyl-CoA | peroxisome | 2.3.1.21 | CPT1A or CPT1C or CPT1B | 1735445, 1988962, 2355017, 6361812, 7892212 Closed in the default model.
MAR03033 | L-carnitine [cytosol] + L-octanoylcarnitine [peroxisome] → L-carnitine [peroxisome] + L-octanoylcarnitine [cytosol] | several | - | SLC25A20 or SLC25A29 | 14598172, 18406340, 6361812, 8132483, 1735445, 1988962, 2351134, 2355017, 7892212 Closed in the default model.
MAR03034 | CoA + L-octanoylcarnitine → L-carnitine + octanoyl-CoA | peroxisome | 2.3.1.137 | CROT | 1735445, 1988962, 2355017, 6361812, 7892212 Closed in the default model.